Nicotinate and nicotinamide metabolism in an organism or community that the file does not name
Subsystem of photoautotrophy (WiFuchs/cvmax), a genome-scale metabolic model of an organism or community that the file does not name. It holds 5 reactions and 5 genes.
The model file names no subsystems; reactions are grouped by the subsystem or pathway that their identifiers have in BiGG, VMH, KEGG or MetaCyc, so a group may be only a fragment of its pathway.

reaction | equation | compartment | EC | gene rule | PMID
DNGALh: deamido-NAD+:L-glutamine amido-ligase (AMP-forming), chloroplast | ATP + Deamino-NAD+ + L-Glutamine + H2O -> AMP + L-Glutamate + 2 H+ + NAD+ + Diphosphate | chloroplast | 6.3.5.1 | maker_Scaffold_2063-augustus-gene-0.27 | -
NNOR: NADPH:NAD+ oxidoreductase | NAD+ + NADPH <-> NADH + NADP+ | mitochondrion | 1.6.1.1, 1.6.1.2, 1.6.1.3 | maker_Scaffold_2565-augustus-gene-0.12 | -
NPH: NAD+ phosphohydrolase | H2O + NAD+ -> AMP + 3 H+ + NMN | cytoplasm | 3.6.1.22, 3.6.1.9 | maker_Scaffold_532-augustus-gene-0.57 | -
ANNAT: ATP:nicotinamide-nucleotide adenylyltransferase | ATP + 2 H+ + NMN <-> NAD+ + Diphosphate | cytoplasm | 2.7.7.1, 2.7.7.18 | maker_Scaffold_1202-augustus-gene-0.35 | -
NAPT: nicotinamide phosphoribosyltransferase | NMN + Diphosphate <-> Nicotinamide + 5-Phospho-alpha-D-ribose 1-diphosphate | cytoplasm | 2.4.2.12 | maker_Scaffold_374-augustus-gene-0.178 | -

Genes: maker_Scaffold_1202-augustus-gene-0.35, maker_Scaffold_2063-augustus-gene-0.27, maker_Scaffold_374-augustus-gene-0.178, maker_Scaffold_2565-augustus-gene-0.12, maker_Scaffold_532-augustus-gene-0.57